One subsystem of AGORA2 Streptococcus agalactiae MRI Z1 198, a genome-scale metabolic model of Streptococcus agalactiae MRI Z1 198, version 2.01: 10 reactions and 11 genes.

- 2-Dehydropantoate ⇌ 3-methyl-2-oxobutanoate + formaldehyde in the cytosol. 2 dehydropantoate formaldehyde lyase 3 methyl 2 oxobutanoate forming, encoded by SAG0111_RS116720.
- apoprotein + Coenzyme A → acyl carrier protein + proton + adenosine 3,5-bismonophosphate(4-) in the cytosol. acyl-carrier protein synthase (EC 2.7.8.7), encoded by SAG0111_RS112700 or (WP_017647502.1 or SAG0111_RS112625).
- 2-Dehydropantoate + proton + Nicotinamide adenine dinucleotide phosphate - reduced → Nicotinamide adenine dinucleotide phosphate + (R)-Pantoate in the cytosol. 2-dehydropantoate 2-reductase (EC 1.1.1.169), encoded by 1154835.3.1959.peg.
- ATP + (R)-Pantothenate → D-4-Phosphopantothenate + ADP + proton in the cytosol. Pantothenate Kinase (EC 2.7.1.33), encoded by 1154835.3.960_7.peg.
- D-4-Phosphopantothenate + ATP + L-cysteine → N-((R)-4-Phosphopantothenoyl)-L-cysteine + AMP + proton + Diphosphate in the cytosol. Phosphopantothenate-Cysteine Ligase (EC 6.3.2.-, 6.3.2.5), encoded by SAG0111_RS117480.
- N-((R)-4-Phosphopantothenoyl)-L-cysteine + proton → Carbon dioxide + Pantetheine 4-phosphate in the cytosol. Phosphopantothenoylcysteine Decarboxylase (EC 4.1.1.36), encoded by 1154835.3.664.peg.
- ATP + proton + Pantetheine 4-phosphate → Dephospho-CoA + Diphosphate in the cytosol. Phosphopantetheine Adenylyltransferase (Ec 2.7.7.3), encoded by 1154835.3.97_15.peg.
- ATP + Dephospho-CoA → ADP + Coenzyme A + proton in the cytosol. Dephospho Coenzyme A Kinase (EC 2.7.1.24), encoded by 1154835.3.1825_12.peg.
- ATP + pantetheine ⇌ ADP + proton + Pantetheine 4-phosphate in the cytosol. ATP:Pantothenate 4-Phosphotransferase (EC 2.7.1.33), encoded by 1154835.3.960_7.peg.
- D-4-Phosphopantothenate + CTP + L-cysteine → N-((R)-4-Phosphopantothenoyl)-L-cysteine + CMP + proton + Diphosphate in the cytosol. (R)-4-Phosphopantothenate:L-Cysteine Ligase Ec:6.3.2.5, encoded by 1154835.3.665.peg.

Genes: SAG0111_RS116720, SAG0111_RS112700, WP_017647502.1, SAG0111_RS112625, 1154835.3.1825_12.peg, 1154835.3.1959.peg, 1154835.3.960_7.peg, 1154835.3.664.peg, SAG0111_RS117480, 1154835.3.97_15.peg, 1154835.3.665.peg

Subsystem: CoA synthesis